Degradation of aromatic compounds - Buttiauxella sp. 3AFRM03
KEGG pathway buf01220
Organism: Buttiauxella sp. 3AFRM03 (Prokaryotes > Bacteria > Enterobacteria > Buttiauxella)
Derived from the reference map by orthology, which does not show that the pathway is active here.
Class: Pathway map

Benzoate degradation, benzoate => catechol / methylbenzoate => methylcatechol (module M00551, complete in this genome)
Step 1: Benzoate => (1R,6S)-1,6-Dihydroxycyclohexa-2,4-diene-1-carboxylate. Benzoate + NADH + H+ + Oxygen <=> (1R,6S)-1,6-Dihydroxycyclohexa-2,4-diene-1-carboxylate + NAD+ (R05621, EC 1.14.12.10). Catalysed by benzoate/toluate 1,2-dioxygenase subunit alpha: D8682_03290; benzoate/toluate 1,2-dioxygenase subunit beta: D8682_03285; benzoate/toluate 1,2-dioxygenase reductase component: D8682_03280.
Step 2: (1R,6S)-1,6-Dihydroxycyclohexa-2,4-diene-1-carboxylate => Catechol. (1R,6S)-1,6-Dihydroxycyclohexa-2,4-diene-1-carboxylate + NAD+ <=> Catechol + NADH + CO2 + H+ (R00813, EC 1.3.1.25). Catalysed by dihydroxycyclohexadiene carboxylate dehydrogenase: D8682_03275.
Step 3: New starting compound: Toluate => cis-1,2-Dihydroxy-4-methylcyclohexa-3,5-diene-1-carboxylate. Toluate + Oxygen + NADH + H+ <=> cis-1,2-Dihydroxy-4-methylcyclohexa-3,5-diene-1-carboxylate + NAD+ (R05290, EC 1.14.12.-). Catalysed by benzoate/toluate 1,2-dioxygenase subunit alpha: D8682_03290; benzoate/toluate 1,2-dioxygenase subunit beta: D8682_03285; benzoate/toluate 1,2-dioxygenase reductase component: D8682_03280.
Step 4: cis-1,2-Dihydroxy-4-methylcyclohexa-3,5-diene-1-carboxylate => 4-Methylcatechol. cis-1,2-Dihydroxy-4-methylcyclohexa-3,5-diene-1-carboxylate + NAD+ <=> 4-Methylcatechol + CO2 + NADH + H+ (R05292, EC 1.3.1.67). Catalysed by dihydroxycyclohexadiene carboxylate dehydrogenase: D8682_03275.
Step 5: New starting compound: o-Toluate => 1,2-Dihydroxy-6-methylcyclohexa-3,5-dienecarboxylate. o-Toluate + Oxygen + NADH + H+ <=> 1,2-Dihydroxy-6-methylcyclohexa-3,5-dienecarboxylate + NAD+ (R05428, EC 1.14.12.-). Catalysed by benzoate/toluate 1,2-dioxygenase subunit alpha: D8682_03290; benzoate/toluate 1,2-dioxygenase subunit beta: D8682_03285; benzoate/toluate 1,2-dioxygenase reductase component: D8682_03280.
Step 6: 1,2-Dihydroxy-6-methylcyclohexa-3,5-dienecarboxylate => 2,3-Dihydroxytoluene. 1,2-Dihydroxy-6-methylcyclohexa-3,5-dienecarboxylate + NAD+ <=> 2,3-Dihydroxytoluene + NADH + CO2 + H+ (R05314, EC 1.3.1.68). Catalysed by dihydroxycyclohexadiene carboxylate dehydrogenase: D8682_03275.
Step 7: New starting compound: m-Methylbenzoate => 1,6-Dihydroxy-5-methylcyclohexa-2,4-dienecarboxylate. m-Methylbenzoate + NADH + Oxygen + H+ <=> 1,6-Dihydroxy-5-methylcyclohexa-2,4-dienecarboxylate + NAD+ (R05665, EC 1.14.12.-). Catalysed by benzoate/toluate 1,2-dioxygenase subunit alpha: D8682_03290; benzoate/toluate 1,2-dioxygenase subunit beta: D8682_03285; benzoate/toluate 1,2-dioxygenase reductase component: D8682_03280.
Step 8: 1,6-Dihydroxy-5-methylcyclohexa-2,4-dienecarboxylate => 2,3-Dihydroxytoluene. 1,6-Dihydroxy-5-methylcyclohexa-2,4-dienecarboxylate + NAD+ <=> 2,3-Dihydroxytoluene + CO2 + NADH + H+ (R05309, EC 1.3.1.-). Catalysed by dihydroxycyclohexadiene carboxylate dehydrogenase: D8682_03275.

Homoprotocatechuate degradation, homoprotocatechuate => 2-oxohept-3-enedioate (module M00533, complete in this genome)
Step 1: 3,4-Dihydroxyphenylacetate => 2-Hydroxy-5-carboxymethylmuconate semialdehyde. 3,4-Dihydroxyphenylacetate + Oxygen <=> 2-Hydroxy-5-carboxymethylmuconate semialdehyde (R03303, EC 1.13.11.15). Catalysed by 3,4-dihydroxyphenylacetate 2,3-dioxygenase: hpaD (D8682_01740).
Step 2: 2-Hydroxy-5-carboxymethylmuconate semialdehyde => 5-Carboxymethyl-2-hydroxymuconate. 2-Hydroxy-5-carboxymethylmuconate semialdehyde + NAD+ + H2O <=> 5-Carboxymethyl-2-hydroxymuconate + NADH + H+ (R04418, EC 1.2.1.60). Catalysed by 5-carboxymethyl-2-hydroxymuconic-semialdehyde dehydrogenase: hpaE (D8682_01735).
Step 3: 5-Carboxymethyl-2-hydroxymuconate <=> 5-Carboxy-2-oxohept-3-enedioate (R04379, EC 5.3.3.10). Catalysed by 5-carboxymethyl-2-hydroxymuconate isomerase: D8682_01745.
Step 4: 5-Carboxy-2-oxohept-3-enedioate => 2-Hydroxyhepta-2,4-dienedioate. 5-Carboxy-2-oxohept-3-enedioate <=> 2-Hydroxyhepta-2,4-dienedioate + CO2 (R04380, EC 4.1.1.68). Catalysed by 5-oxopent-3-ene-1,2,5-tricarboxylate decarboxylase / 2-hydroxyhepta-2,4-diene-1,7-dioate isomerase: D8682_01725, D8682_01730.
Step 5: 2-Hydroxyhepta-2,4-dienedioate => 2-Oxohept-3-enedioate. 2-Oxohept-3-enedioate <=> 2-Hydroxyhepta-2,4-dienedioate (R04134, EC 5.3.3.-). Catalysed by 5-oxopent-3-ene-1,2,5-tricarboxylate decarboxylase / 2-hydroxyhepta-2,4-diene-1,7-dioate isomerase: D8682_01725, D8682_01730.

Catechol ortho-cleavage, catechol => 3-oxoadipate (module M00568, complete in this genome)
Step 1: Catechol => cis,cis-Muconate. Catechol + Oxygen <=> cis,cis-Muconate (R00817, EC 1.13.11.1). Catalysed by catechol 1,2-dioxygenase: catA (D8682_03295), catA (D8682_22190).
Step 2: cis,cis-Muconate <=> (S)-5-Oxo-2,5-dihydrofuran-2-acetate (R06989, EC 5.5.1.1). Catalysed by muconate cycloisomerase: D8682_03305, D8682_22185.
Step 3: (S)-5-Oxo-2,5-dihydrofuran-2-acetate <=> 2-Oxo-2,3-dihydrofuran-5-acetate (R06990, EC 5.3.3.4). Catalysed by muconolactone D-isomerase: catC (D8682_03300).
Step 4: 2-Oxo-2,3-dihydrofuran-5-acetate => 3-Oxoadipate. 2-Oxo-2,3-dihydrofuran-5-acetate + H2O <=> 3-Oxoadipate (R02991, EC 3.1.1.24). Catalysed by 3-oxoadipate enol-lactonase: pcaD (D8682_01880).

Further reactions
2-Hydroxymuconate <=> gamma-Oxalocrotonate (R03966, EC 5.3.2.6). Catalysed by 4-oxalocrotonate tautomerase: pptA (D8682_26160).
Acetaldehyde => Acetyl-CoA. Acetaldehyde + CoA + NAD+ <=> Acetyl-CoA + NADH + H+ (R00228, EC 1.2.1.10). Catalysed by acetaldehyde dehydrogenase / alcohol dehydrogenase: D8682_26060.
2-Hydroxy-5-methyl-cis,cis-muconate <=> 2-Oxo-5-methyl-cis-muconate (R05389, EC 5.3.2.6). Catalysed by 4-oxalocrotonate tautomerase: pptA.
p-Tolualdehyde => Toluate. p-Tolualdehyde + NADP+ + H2O <=> Toluate + NADPH + H+ (R05289, EC 1.2.1.28). Catalysed by benzaldehyde dehydrogenase (NAD): D8682_02505.
2-Methylbenzaldehyde => o-Toluate. 2-Methylbenzaldehyde + NADP+ + H2O <=> o-Toluate + NADPH + H+ (R05663, EC 1.2.1.28). Catalysed by benzaldehyde dehydrogenase (NAD): D8682_02505.
3-Methylbenzaldehyde => m-Methylbenzoate. 3-Methylbenzaldehyde + NADP+ + H2O <=> m-Methylbenzoate + NADPH + H+ (R05664, EC 1.2.1.28). Catalysed by benzaldehyde dehydrogenase (NAD): D8682_02505.
Benzaldehyde => Benzoate. Benzaldehyde + NAD+ + H2O <=> Benzoate + NADH + H+ (R01419, EC 1.2.1.28). Catalysed by benzaldehyde dehydrogenase (NAD): D8682_02505.
4-Methylcatechol => 3-Methyl-cis,cis-hexadienedioate. 4-Methylcatechol + Oxygen <=> 3-Methyl-cis,cis-hexadienedioate (R05299, EC 1.13.11.1). Catalysed by catechol 1,2-dioxygenase: catA.
3-Methyl-cis,cis-hexadienedioate <=> 3-Methylmuconolactone (R09229, EC 5.5.1.1). Catalysed by muconate cycloisomerase: D8682_03305, D8682_22185.
Toluate => cis-1,2-Dihydroxy-4-methylcyclohexa-3,5-diene-1-carboxylate. Toluate + Oxygen + NADPH + H+ <=> cis-1,2-Dihydroxy-4-methylcyclohexa-3,5-diene-1-carboxylate + NADP+ (R05291, EC 1.14.12.-). Catalysed by benzoate/toluate 1,2-dioxygenase subunit alpha: D8682_03290; benzoate/toluate 1,2-dioxygenase subunit beta: D8682_03285; benzoate/toluate 1,2-dioxygenase reductase component: D8682_03280.
cis-1,2-Dihydroxy-4-methylcyclohexa-3,5-diene-1-carboxylate => 4-Methylcatechol. cis-1,2-Dihydroxy-4-methylcyclohexa-3,5-diene-1-carboxylate + NADP+ <=> 4-Methylcatechol + CO2 + NADPH + H+ (R05293, EC 1.3.1.67). Catalysed by dihydroxycyclohexadiene carboxylate dehydrogenase: D8682_03275.
3,4-Dihydroxybenzoate => 3-Carboxy-cis,cis-muconate. 3,4-Dihydroxybenzoate + Oxygen <=> 3-Carboxy-cis,cis-muconate (R01631, EC 1.13.11.3). Catalysed by protocatechuate 3,4-dioxygenase, alpha subunit: pcaG (D8682_01895); protocatechuate 3,4-dioxygenase, beta subunit: pcaH (D8682_01900).
3-Carboxy-cis,cis-muconate => 2-Carboxy-2,5-dihydro-5-oxofuran-2-acetate. 2-Carboxy-2,5-dihydro-5-oxofuran-2-acetate <=> 3-Carboxy-cis,cis-muconate (R03307, EC 5.5.1.2). Catalysed by 3-carboxy-cis,cis-muconate cycloisomerase: D8682_01875.
2-Carboxy-2,5-dihydro-5-oxofuran-2-acetate => 2-Oxo-2,3-dihydrofuran-5-acetate. 2-Carboxy-2,5-dihydro-5-oxofuran-2-acetate <=> 2-Oxo-2,3-dihydrofuran-5-acetate + CO2 (R03470, EC 4.1.1.44). Catalysed by 4-carboxymuconolactone decarboxylase: pcaC (D8682_01885), D8682_03645.
4-Hydroxybenzoate => 3,4-Dihydroxybenzoate. 4-Hydroxybenzoate + Oxygen + NADPH + H+ <=> 3,4-Dihydroxybenzoate + NADP+ + H2O (R01298, EC 1.14.13.2). Catalysed by p-hydroxybenzoate 3-monooxygenase: pobA (D8682_18635).
Benzoate => (1R,6S)-1,6-Dihydroxycyclohexa-2,4-diene-1-carboxylate. Benzoate + NADPH + H+ + Oxygen <=> (1R,6S)-1,6-Dihydroxycyclohexa-2,4-diene-1-carboxylate + NADP+ (R05622, EC 1.14.12.10). Catalysed by benzoate/toluate 1,2-dioxygenase subunit alpha: D8682_03290; benzoate/toluate 1,2-dioxygenase subunit beta: D8682_03285; benzoate/toluate 1,2-dioxygenase reductase component: D8682_03280.
3-Hydroxybenzaldehyde => 3-Hydroxybenzoate. 3-Hydroxybenzaldehyde + NAD+ + H2O <=> 3-Hydroxybenzoate + NADH + H+ (R07667, EC 1.2.1.28). Catalysed by benzaldehyde dehydrogenase (NAD): D8682_02505.
Phenol => 4-Hydroxybenzoate. 4-Hydroxybenzoate <=> Phenol + CO2 (R01238, EC 4.1.1.61). Catalysed by flavin prenyltransferase: D8682_22495.
4-Hydroxyphenylacetate => 3,4-Dihydroxyphenylacetate. 4-Hydroxyphenylacetate + Oxygen + NADH + H+ <=> 3,4-Dihydroxyphenylacetate + NAD+ + H2O (R02698, EC 1.14.14.9). Catalysed by 4-hydroxyphenylacetate 3-monooxygenase: hpaB (D8682_01795); flavin reductase (NADH): D8682_01800.
1-Hydroxymethylnaphthalene => 1-Naphthaldehyde. 1-Hydroxymethylnaphthalene + NAD+ <=> 1-Naphthaldehyde + NADH + H+ (R06917, EC 1.1.1.1). Catalysed by S-(hydroxymethyl)glutathione dehydrogenase / alcohol dehydrogenase: D8682_03365; acetaldehyde dehydrogenase / alcohol dehydrogenase: D8682_26060; alcohol dehydrogenase, propanol-preferring: adhP (D8682_20295); alcohol dehydrogenase: fucO (D8682_16765).
(2-Naphthyl)methanol => 2-Naphthaldehyde. (2-Naphthyl)methanol + NAD+ <=> 2-Naphthaldehyde + NADH + H+ (R06927, EC 1.1.1.1). Catalysed by S-(hydroxymethyl)glutathione dehydrogenase / alcohol dehydrogenase: D8682_03365; acetaldehyde dehydrogenase / alcohol dehydrogenase: D8682_26060; alcohol dehydrogenase, propanol-preferring: adhP; alcohol dehydrogenase: fucO.
2-Fluorobenzoate => 6-Fluorocyclohexadiene-cis,cis-1,2-diol-1-carboxylate. 2-Fluorobenzoate + NADH + H+ + Oxygen <=> 6-Fluorocyclohexadiene-cis,cis-1,2-diol-1-carboxylate + NAD+ (R08101, EC 1.14.12.10). Catalysed by benzoate/toluate 1,2-dioxygenase subunit alpha: D8682_03290; benzoate/toluate 1,2-dioxygenase subunit beta: D8682_03285; benzoate/toluate 1,2-dioxygenase reductase component: D8682_03280.
3-Fluorobenzoate => 5-Fluorocyclohexadiene-cis,cis-1,2-diol-1-carboxylate. 3-Fluorobenzoate + NADH + H+ + Oxygen <=> 5-Fluorocyclohexadiene-cis,cis-1,2-diol-1-carboxylate + NAD+ (R08109, EC 1.14.12.10). Catalysed by benzoate/toluate 1,2-dioxygenase subunit alpha: D8682_03290; benzoate/toluate 1,2-dioxygenase subunit beta: D8682_03285; benzoate/toluate 1,2-dioxygenase reductase component: D8682_03280.
5-Fluorocyclohexadiene-cis,cis-1,2-diol-1-carboxylate => 4-Fluorocatechol. 5-Fluorocyclohexadiene-cis,cis-1,2-diol-1-carboxylate + NAD+ <=> 4-Fluorocatechol + NADH + CO2 + H+ (R08112, EC 1.3.1.25). Catalysed by dihydroxycyclohexadiene carboxylate dehydrogenase: D8682_03275.
4-Fluorobenzoate => 4-Fluorocyclohexadiene-cis,cis-1,2-diol-1-carboxylate. 4-Fluorobenzoate + NADH + H+ + Oxygen <=> 4-Fluorocyclohexadiene-cis,cis-1,2-diol-1-carboxylate + NAD+ (R08110, EC 1.14.12.10). Catalysed by benzoate/toluate 1,2-dioxygenase subunit alpha: D8682_03290; benzoate/toluate 1,2-dioxygenase subunit beta: D8682_03285; benzoate/toluate 1,2-dioxygenase reductase component: D8682_03280.
4-Fluorocyclohexadiene-cis,cis-1,2-diol-1-carboxylate => 4-Fluorocatechol. 4-Fluorocyclohexadiene-cis,cis-1,2-diol-1-carboxylate + NAD+ <=> 4-Fluorocatechol + NADH + CO2 + H+ (R08113, EC 1.3.1.25). Catalysed by dihydroxycyclohexadiene carboxylate dehydrogenase: D8682_03275.

Modules complete in this genome
Homoprotocatechuate degradation, homoprotocatechuate => 2-oxohept-3-enedioate (M00533)
Benzoate degradation, benzoate => catechol / methylbenzoate => methylcatechol (M00551)
Catechol ortho-cleavage, catechol => 3-oxoadipate (M00568)
